Reactions with no subsystem in Saccharomyces cerevisiae S288C (part 23 of 154)
Subsystem of pcYeast (hongzhonglu/Unified_Yeast_GEMs_Database), a genome-scale metabolic model of Saccharomyces cerevisiae S288C. It holds 16594 reactions and 677 genes.

2449. Val_UAC_GUU_GUC_GUA_GUG relase mitochondrion (Val_UAC_GUU_GUC_GUA_GUG_relase_mitochondrion)
   tRNA(GUG) => tRNA Val UAC GUG transcript D 16 D 17 D 20 Y 31 m5U 54 Y 55 CCA  (mitochondrion)

2450. Q0105 folding in mitochondrion (Q0105_folding_mitochondrion)
   Q0105_peptide => Q0105_folding  (mitochondrion)

2451. Q0105 Misfolding (Q0105_misfolding_mitochondrion)
   Q0105_folding => Q0105_misfolding  (mitochondrion)

2452. Q0105 refolding (Q0105_refolding_mitochondrion)
   Q0105_misfolding => Q0105_folding  (mitochondrion)

2453. Q0105_YBL045C_YDR529C_YEL024W_YEL039C_YFR033C_YGR183C_YHR001W-A_YJL166W_YOR065W_YPR191W complex formation from its foldings (Q0105_YBL045C_YDR529C_YEL024W_YEL039C_YFR033C_YGR183C_YHR001WA_YJL166W_YOR065W_YPR191W_complex_formation_mitochondrion)
   2 YEL039C_folding + 2 Q0105_folding + 2 YBL045C_folding + 2 YDR529C_folding + 2 YEL024W_folding + 2 YFR033C_folding + 2 YGR183C_folding + 2 YHR001W-A_folding + 2 YJL166W_folding + 2 YOR065W_folding + 2 YPR191W_folding => Q0105 YBL045C YDR529C YEL024W YEL039C YFR033C YGR183C YHR001W-A YJL166W YOR065W YPR191W complex  (mitochondrion)

2454. Q0105_YBL045C_YDR529C_YEL024W_YEL039C_YFR033C_YGR183C_YHR001W-A_YJL166W_YOR065W_YPR191W complex degradation_mitochondrion (Q0105_YBL045C_YDR529C_YEL024W_YEL039C_YFR033C_YGR183C_YHR001WA_YJL166W_YOR065W_YPR191W_complex_degradation_mitochondrion)
   Q0105 YBL045C YDR529C YEL024W YEL039C YFR033C YGR183C YHR001W-A YJL166W YOR065W YPR191W complex => 2 YEL039C_subunit + 2 Q0105_subunit + 2 YBL045C_subunit + 2 YDR529C_subunit + 2 YEL024W_subunit + 2 YFR033C_subunit + 2 YGR183C_subunit + 2 YHR001W-A_subunit + 2 YJL166W_subunit + 2 YOR065W_subunit + 2 YPR191W_subunit  (mitochondrion)

2455. degradation of Q0105 Peptide (Q0105_subunit_degradation)
   Q0105_subunit => 5 L-glutamate + 25 L-glycine + 11 L-arginine + 20 L-asparagine + 8 L-aspartate + 28 L-serine + 13 L-histidine + 41 L-isoleucine + 22 L-alanine + 12 L-threonine + 47 L-leucine + 7 L-lysine + 16 L-methionine + 36 L-phenylalanine + 19 L-proline + 21 L-tyrosine + 37 L-valine + 4 L-cysteine + 6 L-glutamine  (mitochondrion)
   Genes: MitoDegradome

2456. Q0105_YBL045C_YDR529C_YEL024W_YFR033C_YGR183C_YHR001W-A_YJL166W_YJR048W_YOR065W_YPR191W complex formation from its foldings (Q0105_YBL045C_YDR529C_YEL024W_YFR033C_YGR183C_YHR001WA_YJL166W_YJR048W_YOR065W_YPR191W_complex_formation_mitochondrion)
   2 YJR048W_folding + 2 Q0105_folding + 2 YBL045C_folding + 2 YDR529C_folding + 2 YEL024W_folding + 2 YFR033C_folding + 2 YGR183C_folding + 2 YHR001W-A_folding + 2 YJL166W_folding + 2 YOR065W_folding + 2 YPR191W_folding => Q0105 YBL045C YDR529C YEL024W YFR033C YGR183C YHR001W-A YJL166W YJR048W YOR065W YPR191W complex  (mitochondrion)

2457. Q0105_YBL045C_YDR529C_YEL024W_YFR033C_YGR183C_YHR001W-A_YJL166W_YJR048W_YOR065W_YPR191W complex degradation_mitochondrion (Q0105_YBL045C_YDR529C_YEL024W_YFR033C_YGR183C_YHR001WA_YJL166W_YJR048W_YOR065W_YPR191W_complex_degradation_mitochondrion)
   Q0105 YBL045C YDR529C YEL024W YFR033C YGR183C YHR001W-A YJL166W YJR048W YOR065W YPR191W complex => 2 YJR048W_subunit + 2 Q0105_subunit + 2 YBL045C_subunit + 2 YDR529C_subunit + 2 YEL024W_subunit + 2 YFR033C_subunit + 2 YGR183C_subunit + 2 YHR001W-A_subunit + 2 YJL166W_subunit + 2 YOR065W_subunit + 2 YPR191W_subunit  (mitochondrion)

2458. Q0105 Misfolding (Q0105_degradation_misfolding_mitochondrion)
   Q0105_misfolding => Q0105_subunit  (mitochondrion)

2459. Cys_GCA_UGU_UGC relase mitochondrion (Cys_GCA_UGU_UGC_relase_mitochondrion)
   tRNA(UGC) => tRNA Cys GCA UGC transcript D 20 i6A 37 Y 38 m5U 54 Y 55 CCA  (mitochondrion)

2460. Q0085 folding into mitochondrion (Q0085_folding_mitochondrion)
   Q0085_peptide => Q0085_folding  (mitochondrion)

2461. Q0085 Misfolding (Q0085_misfolding_mitochondrion)
   Q0085_folding => Q0085_misfolding  (mitochondrion)

2462. Q0085 refolding (Q0085_refolding_mitochondrion)
   Q0085_misfolding => Q0085_folding  (mitochondrion)

2463. Q0085 Misfolding (Q0085_degradation_misfolding_mitochondrion)
   Q0085_misfolding => Q0085_subunit  (mitochondrion)

2464. Trp_UCA_UGA_UGG relase mitochondrion (Trp_UCA_UGA_UGG_relase_mitochondrion)
   tRNA(UGG) => tRNA Trp UCA UGG transcript D 16 D 20 Y 31 cmnm5U 34 Y 38 m5U 54 Y 55 CCA  (mitochondrion)

2465. Q0080 folding in mitochondrion (Q0080_folding_mitochondrion)
   Q0080_peptide => Q0080_folding  (mitochondrion)

2466. Q0080 Misfolding (Q0080_misfolding_mitochondrion)
   Q0080_folding => Q0080_misfolding  (mitochondrion)

2467. Q0080 refolding (Q0080_refolding_mitochondrion)
   Q0080_misfolding => Q0080_folding  (mitochondrion)

2468. Q0080 Misfolding (Q0080_degradation_misfolding_mitochondrion)
   Q0080_misfolding => Q0080_subunit  (mitochondrion)

2469. Q0045 Misfolding (Q0045_degradation_misfolding_mitochondrion)
   Q0045_misfolding => Q0045_subunit  (mitochondrion)

2470. r_2131_forward
   NADP(+) + isocitrate => CO2 + NADPH + 2-oxoglutarate  (mitochondrion)
   Genes: IDP1 [YDL066W]

2471. r_1030_forward
   H2O + 5,10-methenyl-THF => H+ + 5-formyltetrahydrofolic acid  (mitochondrion)
   Genes: YAL044C:YDR019C:YFL018C:YMR189W

2472. r_1623_forward
   ATP + 5-formyltetrahydrofolic acid => phosphate + ADP + 5,10-methenyl-THF  (mitochondrion)

2473. r_0353_forward
   (2R,3R)-2,3-dihydroxy-3-methylpentanoate => H2O + (S)-3-methyl-2-oxopentanoate  (mitochondrion)
   Genes: ILV3 [YJR016C]

2474. r_0097_forward
   2 pyruvate + H+ => CO2 + 2-acetyllactic acid  (mitochondrion)
   Genes: YCL009C:YMR108W

2475. r_0096_forward
   H+ + 2-acetyllactic acid + NADPH => (R)-2,3-dihydroxy-3-methylbutanoate + NADP(+)  (mitochondrion)
   Genes: ILV5 [YLR355C]

2476. r_0352_forward
   (R)-2,3-dihydroxy-3-methylbutanoate => H2O + 3-methyl-2-oxobutanoate  (mitochondrion)
   Genes: ILV3 [YJR016C]

2477. r_0097_forward
   2 pyruvate + H+ => CO2 + 2-acetyllactic acid  (mitochondrion)
   Genes: ILV2 [YMR108W]

2478. r_0961_forward
   pyruvate + NAD + CoA => NADH + CO2 + acetyl-CoA  (mitochondrion)
   Genes: YBR221C:YER178W:YFL018C:YGR193C:YNL071W

2479. r_0300_forward
   H2O + acetyl-CoA + oxaloacetate => H+ + CoA + citrate  (mitochondrion)
   Genes: CIT3 [YPR001W]

2480. r_0713_forward
   NAD + (S)-malate => H+ + NADH + oxaloacetate  (mitochondrion)
   Genes: MDH1 [YKL085W]

2481. r_0028_forward
   H2O + oxaloacetate + propionyl-CoA => H+ + CoA + 2-methylcitrate  (mitochondrion)
   Genes: CIT3 [YPR001W]

2482. r_0117_forward
   2-methylcitrate => (2S,3R)-3-hydroxybutane-1,2,3-tricarboxylic acid  (mitochondrion)
   Genes: PDH1 [YPR002W]

2483. r_0117_reverse
   (2S,3R)-3-hydroxybutane-1,2,3-tricarboxylic acid => 2-methylcitrate  (mitochondrion)
   Genes: PDH1 [YPR002W]

2484. r_0734_forward
   (2S,3R)-3-hydroxybutane-1,2,3-tricarboxylic acid => pyruvate + succinate  (mitochondrion)
   Genes: ICL2 [YPR006C]

2485. r_0713_reverse
   H+ + NADH + oxaloacetate => NAD + (S)-malate  (mitochondrion)
   Genes: MDH1 [YKL085W]

2486. r_0718_forward
   NAD + (S)-malate => pyruvate + NADH + CO2  (mitochondrion)
   Genes: MAE1 [YKL029C]

2487. r_0034_forward
   H2O + 3',5'-cyclic dAMP => H+ + dAMP  (cytoplasm)
   Genes: PDE2 [YOR360C]

2488. r_0035_forward
   H2O + 3',5'-cyclic IMP => H+ + IMP  (cytoplasm)
   Genes: PDE2 [YOR360C]

2489. r_0036_forward
   H2O + 3',5'-cyclic GMP => H+ + GMP  (cytoplasm)
   Genes: PDE2 [YOR360C]

2490. r_0037_forward
   H2O + 3',5'-cyclic CMP => H+ + CMP  (cytoplasm)
   Genes: PDE2 [YOR360C]

2491. r_0043_forward
   3-hexaprenyl-4-hydroxybenzoic acid + 0.5 oxygen => 3-hexaprenyl-4,5-dihydroxybenzoic acid  (cytoplasm)

2492. r_0069_forward
   H2O + 4-(phosphonooxy)-L-threonine => phosphate + 4-hydroxy-L-threonine  (cytoplasm)
   Genes: THR4 [YCR053W]

2493. r_0070_forward
   H2O + 4-hydroxybenzoyl-CoA => H+ + CoA + 4-hydroxybenzoate  (mitochondrion)

2494. r_0555_forward
   4-hydroxybenzoate + hexaprenyl diphosphate => diphosphate + 3-hexaprenyl-4-hydroxybenzoic acid  (mitochondrion)
   Genes: COQ2 [YNR041C]

2495. r_0076_forward
   H2O + CMP => phosphate + cytidine  (cytoplasm)
   Genes: PHM8 [YER037W]

2496. r_0314_forward
   H+ + H2O + cytidine => ammonium + uridine  (cytoplasm)
   Genes: CDD1 [YLR245C]

2497. r_0315_forward
   cytidine + GTP => H+ + CMP + GDP  (cytoplasm)
   Genes: URK1 [YNR012W]

2498. r_0076_forward
   H2O + CMP => phosphate + cytidine  (cytoplasm)
   Genes: SDT1 [YGL224C]

2499. r_0084_forward
   ATP + 5-formyltetrahydrofolic acid => phosphate + ADP + 5,10-methenyl-THF  (cytoplasm)
   Genes: FAU1 [YER183C]

2500. r_0114_forward
   ATP + acetate + CoA => AMP + acetyl-CoA + diphosphate  (nucleus)
   Genes: ACS2 [YLR153C]

2501. r_0543_forward
   acetyl-CoA + 2-oxoglutarate + H2O => CoA + H+ + homocitrate  (nucleus)
   Genes: LYS21 [YDL131W]

2502. r_0543_forward
   acetyl-CoA + 2-oxoglutarate + H2O => CoA + H+ + homocitrate  (nucleus)
   Genes: LYS20 [YDL182W]

2503. tRNA_Leu_CAA_UUG_ac4C_12
   ATP + acetyl-CoA + H2O + tRNA Leu CAA UUG transcript => CoA + H+ + ADP + phosphate + tRNA Leu CAA UUG transcript ac4C 12  (nucleus)

2504. tRNA_Leu_CAA_UUG_D_20
   H+ + NADPH + tRNA Leu CAA UUG transcript ac4C 12 => NADP(+) + tRNA Leu CAA UUG transcript ac4C 12 D 20  (nucleus)

2505. tRNA_Leu_CAA_UUG_m22G_26
   2 S-adenosyl-L-methionine + tRNA Leu CAA UUG transcript ac4C 12 D 20 => 2 H+ + 2 S-adenosyl-L-homocysteine + tRNA Leu CAA UUG transcript ac4C 12 D 20 m22G 26  (nucleus)

2506. tRNA_Leu_CAA_UUG_m5C_34
   S-adenosyl-L-methionine + tRNA Leu CAA UUG transcript ac4C 12 D 20 m22G 26 => H+ + S-adenosyl-L-homocysteine + tRNA Leu CAA UUG transcript ac4C 12 D 20 m22G 26 m5C 34  (nucleus)

2507. tRNA_Leu_CAA_UUG_Y_39
   tRNA Leu CAA UUG transcript ac4C 12 D 20 m22G 26 m5C 34 => tRNA Leu CAA UUG transcript ac4C 12 D 20 m22G 26 m5C 34 Y 39  (nucleus)

2508. tRNA_Leu_CAA_UUG_m5C_48
   S-adenosyl-L-methionine + tRNA Leu CAA UUG transcript ac4C 12 D 20 m22G 26 m5C 34 Y 39 => H+ + S-adenosyl-L-homocysteine + tRNA Leu CAA UUG transcript ac4C 12 D 20 m22G 26 m5C 34 Y 39 m5C 48  (nucleus)

2509. tRNA_Leu_CAA_UUG_Y_55
   tRNA Leu CAA UUG transcript ac4C 12 D 20 m22G 26 m5C 34 Y 39 m5C 48 => tRNA Leu CAA UUG transcript ac4C 12 D 20 m22G 26 m5C 34 Y 39 m5C 48 Y 55  (nucleus)

2510. tRNA_Leu_GAG_CUU_ac4C_12
   ATP + acetyl-CoA + H2O + tRNA Leu GAG CUU transcript => CoA + H+ + ADP + phosphate + tRNA Leu GAG CUU transcript ac4C 12  (nucleus)

2511. tRNA_Leu_GAG_CUU_D_16
   H+ + NADPH + tRNA Leu GAG CUU transcript ac4C 12 => NADP(+) + tRNA Leu GAG CUU transcript ac4C 12 D 16  (nucleus)

2512. tRNA_Leu_GAG_CUU_D_20
   H+ + NADPH + tRNA Leu GAG CUU transcript ac4C 12 D 16 => NADP(+) + tRNA Leu GAG CUU transcript ac4C 12 D 16 D 20  (nucleus)

2513. tRNA_Leu_GAG_CUU_m22G_26
   2 S-adenosyl-L-methionine + tRNA Leu GAG CUU transcript ac4C 12 D 16 D 20 => 2 H+ + 2 S-adenosyl-L-homocysteine + tRNA Leu GAG CUU transcript ac4C 12 D 16 D 20 m22G 26  (nucleus)

2514. tRNA_Leu_GAG_CUU_Y_27
   tRNA Leu GAG CUU transcript ac4C 12 D 16 D 20 m22G 26 => tRNA Leu GAG CUU transcript ac4C 12 D 16 D 20 m22G 26 Y 27  (nucleus)

2515. tRNA_Leu_GAG_CUU_Y_39
   tRNA Leu GAG CUU transcript ac4C 12 D 16 D 20 m22G 26 Y 27 => tRNA Leu GAG CUU transcript ac4C 12 D 16 D 20 m22G 26 Y 27 Y 39  (nucleus)

2516. tRNA_Leu_GAG_CUU_m5C_48
   S-adenosyl-L-methionine + tRNA Leu GAG CUU transcript ac4C 12 D 16 D 20 m22G 26 Y 27 Y 39 => H+ + S-adenosyl-L-homocysteine + tRNA Leu GAG CUU transcript ac4C 12 D 16 D 20 m22G 26 Y 27 Y 39 m5C 48  (nucleus)

2517. tRNA_Leu_GAG_CUU_Y_55
   tRNA Leu GAG CUU transcript ac4C 12 D 16 D 20 m22G 26 Y 27 Y 39 m5C 48 => tRNA Leu GAG CUU transcript ac4C 12 D 16 D 20 m22G 26 Y 27 Y 39 m5C 48 Y 55  (nucleus)

2518. tRNA_Leu_GAG_CUU_m1A_58
   2 S-adenosyl-L-methionine + tRNA Leu GAG CUU transcript ac4C 12 D 16 D 20 m22G 26 Y 27 Y 39 m5C 48 Y 55 => 2 H+ + 2 S-adenosyl-L-homocysteine + tRNA Leu GAG CUU transcript ac4C 12 D 16 D 20 m22G 26 Y 27 Y 39 m5C 48 Y 55 m1A 58  (nucleus)

2519. tRNA_Leu_GAG_CUC_ac4C_12
   ATP + acetyl-CoA + H2O + tRNA Leu GAG CUC transcript => CoA + H+ + ADP + phosphate + tRNA Leu GAG CUC transcript ac4C 12  (nucleus)

2520. tRNA_Leu_GAG_CUC_D_16
   H+ + NADPH + tRNA Leu GAG CUC transcript ac4C 12 => NADP(+) + tRNA Leu GAG CUC transcript ac4C 12 D 16  (nucleus)

2521. tRNA_Leu_GAG_CUC_D_20
   H+ + NADPH + tRNA Leu GAG CUC transcript ac4C 12 D 16 => NADP(+) + tRNA Leu GAG CUC transcript ac4C 12 D 16 D 20  (nucleus)

2522. tRNA_Leu_GAG_CUC_m22G_26
   2 S-adenosyl-L-methionine + tRNA Leu GAG CUC transcript ac4C 12 D 16 D 20 => 2 H+ + 2 S-adenosyl-L-homocysteine + tRNA Leu GAG CUC transcript ac4C 12 D 16 D 20 m22G 26  (nucleus)

2523. tRNA_Leu_GAG_CUC_Y_27
   tRNA Leu GAG CUC transcript ac4C 12 D 16 D 20 m22G 26 => tRNA Leu GAG CUC transcript ac4C 12 D 16 D 20 m22G 26 Y 27  (nucleus)

2524. tRNA_Leu_GAG_CUC_Y_39
   tRNA Leu GAG CUC transcript ac4C 12 D 16 D 20 m22G 26 Y 27 => tRNA Leu GAG CUC transcript ac4C 12 D 16 D 20 m22G 26 Y 27 Y 39  (nucleus)

2525. tRNA_Leu_GAG_CUC_m5C_48
   S-adenosyl-L-methionine + tRNA Leu GAG CUC transcript ac4C 12 D 16 D 20 m22G 26 Y 27 Y 39 => H+ + S-adenosyl-L-homocysteine + tRNA Leu GAG CUC transcript ac4C 12 D 16 D 20 m22G 26 Y 27 Y 39 m5C 48  (nucleus)

2526. tRNA_Leu_GAG_CUC_Y_55
   tRNA Leu GAG CUC transcript ac4C 12 D 16 D 20 m22G 26 Y 27 Y 39 m5C 48 => tRNA Leu GAG CUC transcript ac4C 12 D 16 D 20 m22G 26 Y 27 Y 39 m5C 48 Y 55  (nucleus)

2527. tRNA_Leu_GAG_CUC_m1A_58
   2 S-adenosyl-L-methionine + tRNA Leu GAG CUC transcript ac4C 12 D 16 D 20 m22G 26 Y 27 Y 39 m5C 48 Y 55 => 2 H+ + 2 S-adenosyl-L-homocysteine + tRNA Leu GAG CUC transcript ac4C 12 D 16 D 20 m22G 26 Y 27 Y 39 m5C 48 Y 55 m1A 58  (nucleus)

2528. tRNA_Leu_TAA_UUA_ac4C_12
   ATP + acetyl-CoA + H2O + tRNA Leu TAA UUA transcript => CoA + H+ + ADP + phosphate + tRNA Leu TAA UUA transcript ac4C 12  (nucleus)

2529. tRNA_Leu_TAA_UUA_D_16
   H+ + NADPH + tRNA Leu TAA UUA transcript ac4C 12 => NADP(+) + tRNA Leu TAA UUA transcript ac4C 12 D 16  (nucleus)

2530. tRNA_Leu_TAA_UUA_D_20
   H+ + NADPH + tRNA Leu TAA UUA transcript ac4C 12 D 16 => NADP(+) + tRNA Leu TAA UUA transcript ac4C 12 D 16 D 20  (nucleus)

2531. tRNA_Leu_TAA_UUA_m22G_26
   2 S-adenosyl-L-methionine + tRNA Leu TAA UUA transcript ac4C 12 D 16 D 20 => 2 H+ + 2 S-adenosyl-L-homocysteine + tRNA Leu TAA UUA transcript ac4C 12 D 16 D 20 m22G 26  (nucleus)

2532. tRNA_Leu_TAA_UUA_Y_39
   tRNA Leu TAA UUA transcript ac4C 12 D 16 D 20 m22G 26 => tRNA Leu TAA UUA transcript ac4C 12 D 16 D 20 m22G 26 Y 39  (nucleus)

2533. tRNA_Leu_TAA_UUA_m5C_48
   S-adenosyl-L-methionine + tRNA Leu TAA UUA transcript ac4C 12 D 16 D 20 m22G 26 Y 39 => H+ + S-adenosyl-L-homocysteine + tRNA Leu TAA UUA transcript ac4C 12 D 16 D 20 m22G 26 Y 39 m5C 48  (nucleus)

2534. tRNA_Leu_TAA_UUA_Y_55
   tRNA Leu TAA UUA transcript ac4C 12 D 16 D 20 m22G 26 Y 39 m5C 48 => tRNA Leu TAA UUA transcript ac4C 12 D 16 D 20 m22G 26 Y 39 m5C 48 Y 55  (nucleus)

2535. tRNA_Leu_TAA_UUA_m1A_58
   2 S-adenosyl-L-methionine + tRNA Leu TAA UUA transcript ac4C 12 D 16 D 20 m22G 26 Y 39 m5C 48 Y 55 => 2 H+ + 2 S-adenosyl-L-homocysteine + tRNA Leu TAA UUA transcript ac4C 12 D 16 D 20 m22G 26 Y 39 m5C 48 Y 55 m1A 58  (nucleus)

2536. tRNA_Leu_TAG_CUA_ac4C_12
   ATP + acetyl-CoA + H2O + tRNA Leu TAG CUA transcript => CoA + H+ + ADP + phosphate + tRNA Leu TAG CUA transcript ac4C 12  (nucleus)

2537. tRNA_Leu_TAG_CUA_D_16
   H+ + NADPH + tRNA Leu TAG CUA transcript ac4C 12 => NADP(+) + tRNA Leu TAG CUA transcript ac4C 12 D 16  (nucleus)

2538. tRNA_Leu_TAG_CUA_D_20
   H+ + NADPH + tRNA Leu TAG CUA transcript ac4C 12 D 16 => NADP(+) + tRNA Leu TAG CUA transcript ac4C 12 D 16 D 20  (nucleus)

2539. tRNA_Leu_TAG_CUA_m22G_26
   2 S-adenosyl-L-methionine + tRNA Leu TAG CUA transcript ac4C 12 D 16 D 20 => 2 H+ + 2 S-adenosyl-L-homocysteine + tRNA Leu TAG CUA transcript ac4C 12 D 16 D 20 m22G 26  (nucleus)

2540. tRNA_Leu_TAG_CUA_Y_27
   tRNA Leu TAG CUA transcript ac4C 12 D 16 D 20 m22G 26 => tRNA Leu TAG CUA transcript ac4C 12 D 16 D 20 m22G 26 Y 27  (nucleus)

2541. tRNA_Leu_TAG_CUA_Y_39
   tRNA Leu TAG CUA transcript ac4C 12 D 16 D 20 m22G 26 Y 27 => tRNA Leu TAG CUA transcript ac4C 12 D 16 D 20 m22G 26 Y 27 Y 39  (nucleus)

2542. tRNA_Leu_TAG_CUA_m5C_48
   S-adenosyl-L-methionine + tRNA Leu TAG CUA transcript ac4C 12 D 16 D 20 m22G 26 Y 27 Y 39 => H+ + S-adenosyl-L-homocysteine + tRNA Leu TAG CUA transcript ac4C 12 D 16 D 20 m22G 26 Y 27 Y 39 m5C 48  (nucleus)

2543. tRNA_Leu_TAG_CUA_Y_55
   tRNA Leu TAG CUA transcript ac4C 12 D 16 D 20 m22G 26 Y 27 Y 39 m5C 48 => tRNA Leu TAG CUA transcript ac4C 12 D 16 D 20 m22G 26 Y 27 Y 39 m5C 48 Y 55  (nucleus)

2544. tRNA_Leu_TAG_CUA_m1A_58
   2 S-adenosyl-L-methionine + tRNA Leu TAG CUA transcript ac4C 12 D 16 D 20 m22G 26 Y 27 Y 39 m5C 48 Y 55 => 2 H+ + 2 S-adenosyl-L-homocysteine + tRNA Leu TAG CUA transcript ac4C 12 D 16 D 20 m22G 26 Y 27 Y 39 m5C 48 Y 55 m1A 58  (nucleus)

2545. tRNA_Leu_TAG_CUG_ac4C_12
   ATP + acetyl-CoA + H2O + tRNA Leu TAG CUG transcript => CoA + H+ + ADP + phosphate + tRNA Leu TAG CUG transcript ac4C 12  (nucleus)

2546. tRNA_Leu_TAG_CUG_D_16
   H+ + NADPH + tRNA Leu TAG CUG transcript ac4C 12 => NADP(+) + tRNA Leu TAG CUG transcript ac4C 12 D 16  (nucleus)

2547. tRNA_Leu_TAG_CUG_D_20
   H+ + NADPH + tRNA Leu TAG CUG transcript ac4C 12 D 16 => NADP(+) + tRNA Leu TAG CUG transcript ac4C 12 D 16 D 20  (nucleus)

2548. tRNA_Leu_TAG_CUG_m22G_26
   2 S-adenosyl-L-methionine + tRNA Leu TAG CUG transcript ac4C 12 D 16 D 20 => 2 H+ + 2 S-adenosyl-L-homocysteine + tRNA Leu TAG CUG transcript ac4C 12 D 16 D 20 m22G 26  (nucleus)

2549. tRNA_Leu_TAG_CUG_Y_27
   tRNA Leu TAG CUG transcript ac4C 12 D 16 D 20 m22G 26 => tRNA Leu TAG CUG transcript ac4C 12 D 16 D 20 m22G 26 Y 27  (nucleus)

2550. tRNA_Leu_TAG_CUG_Y_39
   tRNA Leu TAG CUG transcript ac4C 12 D 16 D 20 m22G 26 Y 27 => tRNA Leu TAG CUG transcript ac4C 12 D 16 D 20 m22G 26 Y 27 Y 39  (nucleus)

2551. tRNA_Leu_TAG_CUG_m5C_48
   S-adenosyl-L-methionine + tRNA Leu TAG CUG transcript ac4C 12 D 16 D 20 m22G 26 Y 27 Y 39 => H+ + S-adenosyl-L-homocysteine + tRNA Leu TAG CUG transcript ac4C 12 D 16 D 20 m22G 26 Y 27 Y 39 m5C 48  (nucleus)

2552. tRNA_Leu_TAG_CUG_Y_55
   tRNA Leu TAG CUG transcript ac4C 12 D 16 D 20 m22G 26 Y 27 Y 39 m5C 48 => tRNA Leu TAG CUG transcript ac4C 12 D 16 D 20 m22G 26 Y 27 Y 39 m5C 48 Y 55  (nucleus)

2553. tRNA_Leu_TAG_CUG_m1A_58
   2 S-adenosyl-L-methionine + tRNA Leu TAG CUG transcript ac4C 12 D 16 D 20 m22G 26 Y 27 Y 39 m5C 48 Y 55 => 2 H+ + 2 S-adenosyl-L-homocysteine + tRNA Leu TAG CUG transcript ac4C 12 D 16 D 20 m22G 26 Y 27 Y 39 m5C 48 Y 55 m1A 58  (nucleus)

2554. tRNA_Leu_TAG_CUU_ac4C_12
   ATP + acetyl-CoA + H2O + tRNA Leu TAG CUU transcript => CoA + H+ + ADP + phosphate + tRNA Leu TAG CUU transcript ac4C 12  (nucleus)

2555. tRNA_Leu_TAG_CUU_D_16
   H+ + NADPH + tRNA Leu TAG CUU transcript ac4C 12 => NADP(+) + tRNA Leu TAG CUU transcript ac4C 12 D 16  (nucleus)

2556. tRNA_Leu_TAG_CUU_D_20
   H+ + NADPH + tRNA Leu TAG CUU transcript ac4C 12 D 16 => NADP(+) + tRNA Leu TAG CUU transcript ac4C 12 D 16 D 20  (nucleus)

2557. tRNA_Leu_TAG_CUU_m22G_26
   2 S-adenosyl-L-methionine + tRNA Leu TAG CUU transcript ac4C 12 D 16 D 20 => 2 H+ + 2 S-adenosyl-L-homocysteine + tRNA Leu TAG CUU transcript ac4C 12 D 16 D 20 m22G 26  (nucleus)

2558. tRNA_Leu_TAG_CUU_Y_27
   tRNA Leu TAG CUU transcript ac4C 12 D 16 D 20 m22G 26 => tRNA Leu TAG CUU transcript ac4C 12 D 16 D 20 m22G 26 Y 27  (nucleus)

2559. tRNA_Leu_TAG_CUU_Y_39
   tRNA Leu TAG CUU transcript ac4C 12 D 16 D 20 m22G 26 Y 27 => tRNA Leu TAG CUU transcript ac4C 12 D 16 D 20 m22G 26 Y 27 Y 39  (nucleus)

2560. tRNA_Leu_TAG_CUU_m5C_48
   S-adenosyl-L-methionine + tRNA Leu TAG CUU transcript ac4C 12 D 16 D 20 m22G 26 Y 27 Y 39 => H+ + S-adenosyl-L-homocysteine + tRNA Leu TAG CUU transcript ac4C 12 D 16 D 20 m22G 26 Y 27 Y 39 m5C 48  (nucleus)

2561. tRNA_Leu_TAG_CUU_Y_55
   tRNA Leu TAG CUU transcript ac4C 12 D 16 D 20 m22G 26 Y 27 Y 39 m5C 48 => tRNA Leu TAG CUU transcript ac4C 12 D 16 D 20 m22G 26 Y 27 Y 39 m5C 48 Y 55  (nucleus)

2562. tRNA_Leu_TAG_CUU_m1A_58
   2 S-adenosyl-L-methionine + tRNA Leu TAG CUU transcript ac4C 12 D 16 D 20 m22G 26 Y 27 Y 39 m5C 48 Y 55 => 2 H+ + 2 S-adenosyl-L-homocysteine + tRNA Leu TAG CUU transcript ac4C 12 D 16 D 20 m22G 26 Y 27 Y 39 m5C 48 Y 55 m1A 58  (nucleus)

2563. tRNA_Leu_TAG_CUC_ac4C_12
   ATP + acetyl-CoA + H2O + tRNA Leu TAG CUC transcript => CoA + H+ + ADP + phosphate + tRNA Leu TAG CUC transcript ac4C 12  (nucleus)

2564. tRNA_Leu_TAG_CUC_D_16
   H+ + NADPH + tRNA Leu TAG CUC transcript ac4C 12 => NADP(+) + tRNA Leu TAG CUC transcript ac4C 12 D 16  (nucleus)

2565. tRNA_Leu_TAG_CUC_D_20
   H+ + NADPH + tRNA Leu TAG CUC transcript ac4C 12 D 16 => NADP(+) + tRNA Leu TAG CUC transcript ac4C 12 D 16 D 20  (nucleus)

2566. tRNA_Leu_TAG_CUC_m22G_26
   2 S-adenosyl-L-methionine + tRNA Leu TAG CUC transcript ac4C 12 D 16 D 20 => 2 H+ + 2 S-adenosyl-L-homocysteine + tRNA Leu TAG CUC transcript ac4C 12 D 16 D 20 m22G 26  (nucleus)

2567. tRNA_Leu_TAG_CUC_Y_27
   tRNA Leu TAG CUC transcript ac4C 12 D 16 D 20 m22G 26 => tRNA Leu TAG CUC transcript ac4C 12 D 16 D 20 m22G 26 Y 27  (nucleus)

2568. tRNA_Leu_TAG_CUC_Y_39
   tRNA Leu TAG CUC transcript ac4C 12 D 16 D 20 m22G 26 Y 27 => tRNA Leu TAG CUC transcript ac4C 12 D 16 D 20 m22G 26 Y 27 Y 39  (nucleus)

2569. tRNA_Leu_TAG_CUC_m5C_48
   S-adenosyl-L-methionine + tRNA Leu TAG CUC transcript ac4C 12 D 16 D 20 m22G 26 Y 27 Y 39 => H+ + S-adenosyl-L-homocysteine + tRNA Leu TAG CUC transcript ac4C 12 D 16 D 20 m22G 26 Y 27 Y 39 m5C 48  (nucleus)

2570. tRNA_Leu_TAG_CUC_Y_55
   tRNA Leu TAG CUC transcript ac4C 12 D 16 D 20 m22G 26 Y 27 Y 39 m5C 48 => tRNA Leu TAG CUC transcript ac4C 12 D 16 D 20 m22G 26 Y 27 Y 39 m5C 48 Y 55  (nucleus)

2571. tRNA_Leu_TAG_CUC_m1A_58
   2 S-adenosyl-L-methionine + tRNA Leu TAG CUC transcript ac4C 12 D 16 D 20 m22G 26 Y 27 Y 39 m5C 48 Y 55 => 2 H+ + 2 S-adenosyl-L-homocysteine + tRNA Leu TAG CUC transcript ac4C 12 D 16 D 20 m22G 26 Y 27 Y 39 m5C 48 Y 55 m1A 58  (nucleus)

2572. tRNA_Ser_AGA_UCU_ac4C_12
   ATP + acetyl-CoA + H2O + tRNA Ser AGA UCU transcript => CoA + H+ + ADP + phosphate + tRNA Ser AGA UCU transcript ac4C 12  (nucleus)

2573. tRNA_Ser_AGA_UCU_D_16
   H+ + NADPH + tRNA Ser AGA UCU transcript ac4C 12 => NADP(+) + tRNA Ser AGA UCU transcript ac4C 12 D 16  (nucleus)

2574. tRNA_Ser_AGA_UCU_D_20
   H+ + NADPH + tRNA Ser AGA UCU transcript ac4C 12 D 16 => NADP(+) + tRNA Ser AGA UCU transcript ac4C 12 D 16 D 20  (nucleus)

2575. tRNA_Ser_AGA_UCU_m22G_26
   2 S-adenosyl-L-methionine + tRNA Ser AGA UCU transcript ac4C 12 D 16 D 20 => 2 H+ + 2 S-adenosyl-L-homocysteine + tRNA Ser AGA UCU transcript ac4C 12 D 16 D 20 m22G 26  (nucleus)

2576. tRNA_Ser_AGA_UCU_Y_39
   tRNA Ser AGA UCU transcript ac4C 12 D 16 D 20 m22G 26 => tRNA Ser AGA UCU transcript ac4C 12 D 16 D 20 m22G 26 Y 39  (nucleus)

2577. tRNA_Ser_AGA_UCU_m5C_48
   S-adenosyl-L-methionine + tRNA Ser AGA UCU transcript ac4C 12 D 16 D 20 m22G 26 Y 39 => H+ + S-adenosyl-L-homocysteine + tRNA Ser AGA UCU transcript ac4C 12 D 16 D 20 m22G 26 Y 39 m5C 48  (nucleus)

2578. tRNA_Ser_AGA_UCU_Y_55
   tRNA Ser AGA UCU transcript ac4C 12 D 16 D 20 m22G 26 Y 39 m5C 48 => tRNA Ser AGA UCU transcript ac4C 12 D 16 D 20 m22G 26 Y 39 m5C 48 Y 55  (nucleus)

2579. tRNA_Ser_AGA_UCC_ac4C_12
   ATP + acetyl-CoA + H2O + tRNA Ser AGA UCC transcript => CoA + H+ + ADP + phosphate + tRNA Ser AGA UCC transcript ac4C 12  (nucleus)

2580. tRNA_Ser_AGA_UCC_D_16
   H+ + NADPH + tRNA Ser AGA UCC transcript ac4C 12 => NADP(+) + tRNA Ser AGA UCC transcript ac4C 12 D 16  (nucleus)

2581. tRNA_Ser_AGA_UCC_D_20
   H+ + NADPH + tRNA Ser AGA UCC transcript ac4C 12 D 16 => NADP(+) + tRNA Ser AGA UCC transcript ac4C 12 D 16 D 20  (nucleus)

2582. tRNA_Ser_AGA_UCC_m22G_26
   2 S-adenosyl-L-methionine + tRNA Ser AGA UCC transcript ac4C 12 D 16 D 20 => 2 H+ + 2 S-adenosyl-L-homocysteine + tRNA Ser AGA UCC transcript ac4C 12 D 16 D 20 m22G 26  (nucleus)

2583. tRNA_Ser_AGA_UCC_Y_39
   tRNA Ser AGA UCC transcript ac4C 12 D 16 D 20 m22G 26 => tRNA Ser AGA UCC transcript ac4C 12 D 16 D 20 m22G 26 Y 39  (nucleus)

2584. tRNA_Ser_AGA_UCC_m5C_48
   S-adenosyl-L-methionine + tRNA Ser AGA UCC transcript ac4C 12 D 16 D 20 m22G 26 Y 39 => H+ + S-adenosyl-L-homocysteine + tRNA Ser AGA UCC transcript ac4C 12 D 16 D 20 m22G 26 Y 39 m5C 48  (nucleus)

2585. tRNA_Ser_AGA_UCC_Y_55
   tRNA Ser AGA UCC transcript ac4C 12 D 16 D 20 m22G 26 Y 39 m5C 48 => tRNA Ser AGA UCC transcript ac4C 12 D 16 D 20 m22G 26 Y 39 m5C 48 Y 55  (nucleus)

2586. tRNA_Ser_AGA_UCA_ac4C_12
   ATP + acetyl-CoA + H2O + tRNA Ser AGA UCA transcript => CoA + H+ + ADP + phosphate + tRNA Ser AGA UCA transcript ac4C 12  (nucleus)

2587. tRNA_Ser_AGA_UCA_D_16
   H+ + NADPH + tRNA Ser AGA UCA transcript ac4C 12 => NADP(+) + tRNA Ser AGA UCA transcript ac4C 12 D 16  (nucleus)

2588. tRNA_Ser_AGA_UCA_D_20
   H+ + NADPH + tRNA Ser AGA UCA transcript ac4C 12 D 16 => NADP(+) + tRNA Ser AGA UCA transcript ac4C 12 D 16 D 20  (nucleus)

2589. tRNA_Ser_AGA_UCA_m22G_26
   2 S-adenosyl-L-methionine + tRNA Ser AGA UCA transcript ac4C 12 D 16 D 20 => 2 H+ + 2 S-adenosyl-L-homocysteine + tRNA Ser AGA UCA transcript ac4C 12 D 16 D 20 m22G 26  (nucleus)

2590. tRNA_Ser_AGA_UCA_Y_39
   tRNA Ser AGA UCA transcript ac4C 12 D 16 D 20 m22G 26 => tRNA Ser AGA UCA transcript ac4C 12 D 16 D 20 m22G 26 Y 39  (nucleus)

2591. tRNA_Ser_AGA_UCA_m5C_48
   S-adenosyl-L-methionine + tRNA Ser AGA UCA transcript ac4C 12 D 16 D 20 m22G 26 Y 39 => H+ + S-adenosyl-L-homocysteine + tRNA Ser AGA UCA transcript ac4C 12 D 16 D 20 m22G 26 Y 39 m5C 48  (nucleus)

2592. tRNA_Ser_AGA_UCA_Y_55
   tRNA Ser AGA UCA transcript ac4C 12 D 16 D 20 m22G 26 Y 39 m5C 48 => tRNA Ser AGA UCA transcript ac4C 12 D 16 D 20 m22G 26 Y 39 m5C 48 Y 55  (nucleus)

2593. tRNA_Ser_CGA_UCG_ac4C_12
   ATP + acetyl-CoA + H2O + tRNA Ser CGA UCG transcript => CoA + H+ + ADP + phosphate + tRNA Ser CGA UCG transcript ac4C 12  (nucleus)

2594. tRNA_Ser_CGA_UCG_D_16
   H+ + NADPH + tRNA Ser CGA UCG transcript ac4C 12 => NADP(+) + tRNA Ser CGA UCG transcript ac4C 12 D 16  (nucleus)

2595. tRNA_Ser_CGA_UCG_D_20
   H+ + NADPH + tRNA Ser CGA UCG transcript ac4C 12 D 16 => NADP(+) + tRNA Ser CGA UCG transcript ac4C 12 D 16 D 20  (nucleus)

2596. tRNA_Ser_CGA_UCG_m22G_26
   2 S-adenosyl-L-methionine + tRNA Ser CGA UCG transcript ac4C 12 D 16 D 20 => 2 H+ + 2 S-adenosyl-L-homocysteine + tRNA Ser CGA UCG transcript ac4C 12 D 16 D 20 m22G 26  (nucleus)

2597. tRNA_Ser_CGA_UCG_Y_39
   tRNA Ser CGA UCG transcript ac4C 12 D 16 D 20 m22G 26 => tRNA Ser CGA UCG transcript ac4C 12 D 16 D 20 m22G 26 Y 39  (nucleus)

2598. tRNA_Ser_CGA_UCG_m5C_48
   S-adenosyl-L-methionine + tRNA Ser CGA UCG transcript ac4C 12 D 16 D 20 m22G 26 Y 39 => H+ + S-adenosyl-L-homocysteine + tRNA Ser CGA UCG transcript ac4C 12 D 16 D 20 m22G 26 Y 39 m5C 48  (nucleus)

2599. tRNA_Ser_CGA_UCG_Y_55
   tRNA Ser CGA UCG transcript ac4C 12 D 16 D 20 m22G 26 Y 39 m5C 48 => tRNA Ser CGA UCG transcript ac4C 12 D 16 D 20 m22G 26 Y 39 m5C 48 Y 55  (nucleus)

2600. tRNA_Ser_GCT_AGU_ac4C_12
   ATP + acetyl-CoA + H2O + tRNA Ser GCT AGU transcript => CoA + H+ + ADP + phosphate + tRNA Ser GCT AGU transcript ac4C 12  (nucleus)

2601. tRNA_Ser_GCT_AGU_D_16
   H+ + NADPH + tRNA Ser GCT AGU transcript ac4C 12 => NADP(+) + tRNA Ser GCT AGU transcript ac4C 12 D 16  (nucleus)

2602. tRNA_Ser_GCT_AGU_D_20
   H+ + NADPH + tRNA Ser GCT AGU transcript ac4C 12 D 16 => NADP(+) + tRNA Ser GCT AGU transcript ac4C 12 D 16 D 20  (nucleus)

2603. tRNA_Ser_GCT_AGU_m22G_26
   2 S-adenosyl-L-methionine + tRNA Ser GCT AGU transcript ac4C 12 D 16 D 20 => 2 H+ + 2 S-adenosyl-L-homocysteine + tRNA Ser GCT AGU transcript ac4C 12 D 16 D 20 m22G 26  (nucleus)

2604. tRNA_Ser_GCT_AGU_m5C_48
   S-adenosyl-L-methionine + tRNA Ser GCT AGU transcript ac4C 12 D 16 D 20 m22G 26 => H+ + S-adenosyl-L-homocysteine + tRNA Ser GCT AGU transcript ac4C 12 D 16 D 20 m22G 26 m5C 48  (nucleus)

2605. tRNA_Ser_GCT_AGU_Y_55
   tRNA Ser GCT AGU transcript ac4C 12 D 16 D 20 m22G 26 m5C 48 => tRNA Ser GCT AGU transcript ac4C 12 D 16 D 20 m22G 26 m5C 48 Y 55  (nucleus)

2606. tRNA_Ser_GCT_AGU_m1A_58
   2 S-adenosyl-L-methionine + tRNA Ser GCT AGU transcript ac4C 12 D 16 D 20 m22G 26 m5C 48 Y 55 => 2 H+ + 2 S-adenosyl-L-homocysteine + tRNA Ser GCT AGU transcript ac4C 12 D 16 D 20 m22G 26 m5C 48 Y 55 m1A 58  (nucleus)

2607. tRNA_Ser_GCT_AGC_ac4C_12
   ATP + acetyl-CoA + H2O + tRNA Ser GCT AGC transcript => CoA + H+ + ADP + phosphate + tRNA Ser GCT AGC transcript ac4C 12  (nucleus)

2608. tRNA_Ser_GCT_AGC_D_16
   H+ + NADPH + tRNA Ser GCT AGC transcript ac4C 12 => NADP(+) + tRNA Ser GCT AGC transcript ac4C 12 D 16  (nucleus)

2609. tRNA_Ser_GCT_AGC_D_20
   H+ + NADPH + tRNA Ser GCT AGC transcript ac4C 12 D 16 => NADP(+) + tRNA Ser GCT AGC transcript ac4C 12 D 16 D 20  (nucleus)

2610. tRNA_Ser_GCT_AGC_m22G_26
   2 S-adenosyl-L-methionine + tRNA Ser GCT AGC transcript ac4C 12 D 16 D 20 => 2 H+ + 2 S-adenosyl-L-homocysteine + tRNA Ser GCT AGC transcript ac4C 12 D 16 D 20 m22G 26  (nucleus)

2611. tRNA_Ser_GCT_AGC_m5C_48
   S-adenosyl-L-methionine + tRNA Ser GCT AGC transcript ac4C 12 D 16 D 20 m22G 26 => H+ + S-adenosyl-L-homocysteine + tRNA Ser GCT AGC transcript ac4C 12 D 16 D 20 m22G 26 m5C 48  (nucleus)

2612. tRNA_Ser_GCT_AGC_Y_55
   tRNA Ser GCT AGC transcript ac4C 12 D 16 D 20 m22G 26 m5C 48 => tRNA Ser GCT AGC transcript ac4C 12 D 16 D 20 m22G 26 m5C 48 Y 55  (nucleus)

2613. tRNA_Ser_GCT_AGC_m1A_58
   2 S-adenosyl-L-methionine + tRNA Ser GCT AGC transcript ac4C 12 D 16 D 20 m22G 26 m5C 48 Y 55 => 2 H+ + 2 S-adenosyl-L-homocysteine + tRNA Ser GCT AGC transcript ac4C 12 D 16 D 20 m22G 26 m5C 48 Y 55 m1A 58  (nucleus)

2614. tRNA_Ser_TGA_UCA_ac4C_12
   ATP + acetyl-CoA + H2O + tRNA Ser TGA UCA transcript => CoA + H+ + ADP + phosphate + tRNA Ser TGA UCA transcript ac4C 12  (nucleus)

2615. tRNA_Ser_TGA_UCA_D_16
   H+ + NADPH + tRNA Ser TGA UCA transcript ac4C 12 => NADP(+) + tRNA Ser TGA UCA transcript ac4C 12 D 16  (nucleus)

2616. tRNA_Ser_TGA_UCA_D_20
   H+ + NADPH + tRNA Ser TGA UCA transcript ac4C 12 D 16 => NADP(+) + tRNA Ser TGA UCA transcript ac4C 12 D 16 D 20  (nucleus)

2617. tRNA_Ser_TGA_UCA_m22G_26
   2 S-adenosyl-L-methionine + tRNA Ser TGA UCA transcript ac4C 12 D 16 D 20 => 2 H+ + 2 S-adenosyl-L-homocysteine + tRNA Ser TGA UCA transcript ac4C 12 D 16 D 20 m22G 26  (nucleus)

2618. tRNA_Ser_TGA_UCA_Y_39
   tRNA Ser TGA UCA transcript ac4C 12 D 16 D 20 m22G 26 => tRNA Ser TGA UCA transcript ac4C 12 D 16 D 20 m22G 26 Y 39  (nucleus)

2619. tRNA_Ser_TGA_UCA_m5C_48
   S-adenosyl-L-methionine + tRNA Ser TGA UCA transcript ac4C 12 D 16 D 20 m22G 26 Y 39 => H+ + S-adenosyl-L-homocysteine + tRNA Ser TGA UCA transcript ac4C 12 D 16 D 20 m22G 26 Y 39 m5C 48  (nucleus)

2620. tRNA_Ser_TGA_UCA_Y_55
   tRNA Ser TGA UCA transcript ac4C 12 D 16 D 20 m22G 26 Y 39 m5C 48 => tRNA Ser TGA UCA transcript ac4C 12 D 16 D 20 m22G 26 Y 39 m5C 48 Y 55  (nucleus)

2621. tRNA_Ser_TGA_UCG_ac4C_12
   ATP + acetyl-CoA + H2O + tRNA Ser TGA UCG transcript => CoA + H+ + ADP + phosphate + tRNA Ser TGA UCG transcript ac4C 12  (nucleus)

2622. tRNA_Ser_TGA_UCG_D_16
   H+ + NADPH + tRNA Ser TGA UCG transcript ac4C 12 => NADP(+) + tRNA Ser TGA UCG transcript ac4C 12 D 16  (nucleus)

2623. tRNA_Ser_TGA_UCG_D_20
   H+ + NADPH + tRNA Ser TGA UCG transcript ac4C 12 D 16 => NADP(+) + tRNA Ser TGA UCG transcript ac4C 12 D 16 D 20  (nucleus)

2624. tRNA_Ser_TGA_UCG_m22G_26
   2 S-adenosyl-L-methionine + tRNA Ser TGA UCG transcript ac4C 12 D 16 D 20 => 2 H+ + 2 S-adenosyl-L-homocysteine + tRNA Ser TGA UCG transcript ac4C 12 D 16 D 20 m22G 26  (nucleus)

2625. tRNA_Ser_TGA_UCG_Y_39
   tRNA Ser TGA UCG transcript ac4C 12 D 16 D 20 m22G 26 => tRNA Ser TGA UCG transcript ac4C 12 D 16 D 20 m22G 26 Y 39  (nucleus)

2626. tRNA_Ser_TGA_UCG_m5C_48
   S-adenosyl-L-methionine + tRNA Ser TGA UCG transcript ac4C 12 D 16 D 20 m22G 26 Y 39 => H+ + S-adenosyl-L-homocysteine + tRNA Ser TGA UCG transcript ac4C 12 D 16 D 20 m22G 26 Y 39 m5C 48  (nucleus)

2627. tRNA_Ser_TGA_UCG_Y_55
   tRNA Ser TGA UCG transcript ac4C 12 D 16 D 20 m22G 26 Y 39 m5C 48 => tRNA Ser TGA UCG transcript ac4C 12 D 16 D 20 m22G 26 Y 39 m5C 48 Y 55  (nucleus)

2628. r_0116_forward
   FMN + H2O => phosphate + riboflavin  (extracellular)
   Genes: PHO11 [YAR071W]

2629. r_0116_forward
   FMN + H2O => phosphate + riboflavin  (extracellular)
   Genes: PHO5 [YBR093C]

2630. r_0119_forward
   H2O + CoA => 2 H+ + adenosine 3',5'-bismonophosphate + pantetheine 4'-phosphate  (mitochondrion)
   Genes: PPT2 [YPL148C]

2631. r_1997_forward
   H+ + ATP + pantetheine 4'-phosphate => diphosphate + 3'-dephospho-CoA  (mitochondrion)

2632. r_0334_forward
   ATP + 3'-dephospho-CoA => H+ + CoA + ADP  (mitochondrion)
   Genes: CAB5 [YDR196C]

2633. r_0122_forward
   oxygen + hexacosanoyl-CoA => hydrogen peroxide + trans-hexacos-2-enoyl-CoA  (peroxisome)
   Genes: POX1 [YGL205W]

2634. r_2253_forward
   trans-hexacos-2-enoyl-CoA + H2O => (S)-3-hydroxyhexacosanoyl-CoA  (peroxisome)
   Genes: FOX2 [YKR009C]

2635. r_2270_forward
   NAD + (S)-3-hydroxyhexacosanoyl-CoA => H+ + NADH + 3-oxohexacosanoyl-CoA  (peroxisome)
   Genes: FOX2 [YKR009C]

2636. r_0101_forward
   CoA + 3-oxohexacosanoyl-CoA => acetyl-CoA + tetracosanoyl-CoA  (peroxisome)
   Genes: POT1 [YIL160C]

2637. r_0253_forward
   acetyl-CoA + (R)-carnitine => CoA + O-acetylcarnitine  (peroxisome)
   Genes: CAT2 [YML042W]

2638. r_0301_forward
   acetyl-CoA + oxaloacetate + H2O => H+ + CoA + citrate  (peroxisome)
   Genes: CIT2 [YCR005C]

2639. r_0717_forward
   acetyl-CoA + H2O + glyoxylate => H+ + CoA + (S)-malate  (peroxisome)
   Genes: MLS1 [YNL117W]

2640. r_0715_forward
   NAD + (S)-malate => H+ + NADH + oxaloacetate  (peroxisome)
   Genes: MDH3 [YDL078C]

2641. r_0218_reverse
   L-glutamate + oxaloacetate => 2-oxoglutarate + L-aspartate  (peroxisome)
   Genes: AAT2 [YLR027C]

2642. r_0218_forward
   2-oxoglutarate + L-aspartate => L-glutamate + oxaloacetate  (peroxisome)
   Genes: AAT2 [YLR027C]

2643. r_1065_forward
   L-glutamate + 3-(4-hydroxyphenyl)pyruvate => 2-oxoglutarate + L-tyrosine  (peroxisome)
   Genes: AAT2 [YLR027C]

2644. r_0683_forward
   2-oxoglutarate + erythro-4-hydroxy-L-glutamic acid => L-glutamate + 4-hydroxy-2-oxoglutarate  (peroxisome)
   Genes: AAT2 [YLR027C]

2645. r_0715_reverse
   H+ + NADH + oxaloacetate => NAD + (S)-malate  (peroxisome)
   Genes: MDH3 [YDL078C]

2646. r_2241_forward
   tetracosanoyl-CoA + oxygen => hydrogen peroxide + trans-tetracos-2-enoyl-CoA  (peroxisome)
   Genes: POX1 [YGL205W]

2647. r_2259_forward
   H2O + trans-tetracos-2-enoyl-CoA => (R)-3-hydroxytetracosanoyl-CoA  (peroxisome)
   Genes: FOX2 [YKR009C]

2648. r_2276_forward
   NAD + (R)-3-hydroxytetracosanoyl-CoA => H+ + NADH + 3-oxotetracosanoyl-CoA  (peroxisome)
   Genes: FOX2 [YKR009C]

2649. r_2288_forward
   CoA + 3-oxotetracosanoyl-CoA => acetyl-CoA + docosanoyl-CoA  (peroxisome)
   Genes: POT1 [YIL160C]

2650. r_2240_forward
   oxygen + docosanoyl-CoA => hydrogen peroxide + trans-docos-2-enoyl-CoA  (peroxisome)
   Genes: POX1 [YGL205W]

2651. r_2258_forward
   H2O + trans-docos-2-enoyl-CoA => (R)-3-hydroxydocosanoyl-CoA  (peroxisome)
   Genes: FOX2 [YKR009C]

2652. r_2275_forward
   NAD + (R)-3-hydroxydocosanoyl-CoA => H+ + NADH + 3-oxodocosanoyl-CoA  (peroxisome)
   Genes: FOX2 [YKR009C]

2653. r_2287_forward
   CoA + 3-oxodocosanoyl-CoA => acetyl-CoA + icosanoyl-CoA  (peroxisome)
   Genes: POT1 [YIL160C]

2654. r_2239_forward
   oxygen + icosanoyl-CoA => hydrogen peroxide + trans-icos-2-enoyl-CoA  (peroxisome)
   Genes: POX1 [YGL205W]

2655. r_2257_forward
   H2O + trans-icos-2-enoyl-CoA => (R)-3-hydroxyicosanoyl-CoA  (peroxisome)
   Genes: FOX2 [YKR009C]

2656. r_2274_forward
   NAD + (R)-3-hydroxyicosanoyl-CoA => H+ + NADH + 3-oxoicosanoyl-CoA  (peroxisome)
   Genes: FOX2 [YKR009C]

2657. r_2286_forward
   CoA + 3-oxoicosanoyl-CoA => acetyl-CoA + stearoyl-CoA  (peroxisome)
   Genes: POT1 [YIL160C]

2658. r_0124_forward
   oxygen + stearoyl-CoA => hydrogen peroxide + trans-octadec-2-enoyl-CoA  (peroxisome)
   Genes: POX1 [YGL205W]

2659. r_2252_forward
   trans-octadec-2-enoyl-CoA + H2O => 3-hydroxyoctadecanoyl-CoA  (peroxisome)
   Genes: FOX2 [YKR009C]

2660. r_2269_forward
   NAD + 3-hydroxyoctadecanoyl-CoA => H+ + NADH + 3-oxooctadecanoyl-CoA  (peroxisome)
   Genes: FOX2 [YKR009C]

2661. r_0100_forward
   3-oxooctadecanoyl-CoA + CoA => acetyl-CoA + palmitoyl-CoA  (peroxisome)
   Genes: POT1 [YIL160C]

2662. r_0123_forward
   palmitoyl-CoA + oxygen => hydrogen peroxide + hexadec-2-enoyl-CoA  (peroxisome)
   Genes: POX1 [YGL205W]

2663. r_2251_forward
   hexadec-2-enoyl-CoA + H2O => (S)-3-hydroxypalmitoyl-CoA  (peroxisome)
   Genes: FOX2 [YKR009C]

2664. r_2268_forward
   NAD + (S)-3-hydroxypalmitoyl-CoA => H+ + NADH + 3-oxopalmitoyl-CoA  (peroxisome)
   Genes: FOX2 [YKR009C]

2665. r_0102_forward
   CoA + 3-oxopalmitoyl-CoA => acetyl-CoA + myristoyl-CoA  (peroxisome)
   Genes: POT1 [YIL160C]

2666. r_0125_forward
   myristoyl-CoA + oxygen => hydrogen peroxide + trans-tetradec-2-enoyl-CoA  (peroxisome)
   Genes: POX1 [YGL205W]

2667. r_2250_forward
   trans-tetradec-2-enoyl-CoA + H2O => (S)-3-hydroxytetradecanoyl-CoA  (peroxisome)
   Genes: FOX2 [YKR009C]

2668. r_0057_forward
   (S)-3-hydroxytetradecanoyl-CoA + NAD => 3-oxotetradecanoyl-CoA + H+ + NADH  (peroxisome)
   Genes: FOX2 [YKR009C]

2669. r_0105_forward
   3-oxotetradecanoyl-CoA + CoA => acetyl-CoA + lauroyl-CoA  (peroxisome)
   Genes: POT1 [YIL160C]

2670. r_0121_forward
   lauroyl-CoA + oxygen => hydrogen peroxide + trans-dodec-2-enoyl-CoA  (peroxisome)
   Genes: POX1 [YGL205W]

2671. r_2249_forward
   trans-dodec-2-enoyl-CoA + H2O => (R)-3-hydroxylauroyl-CoA  (peroxisome)
   Genes: FOX2 [YKR009C]

2672. r_2267_forward
   NAD + (R)-3-hydroxylauroyl-CoA => H+ + NADH + 3-oxolauroyl-CoA  (peroxisome)
   Genes: FOX2 [YKR009C]

2673. r_0107_forward
   CoA + 3-oxolauroyl-CoA => acetyl-CoA + decanoyl-CoA  (peroxisome)
   Genes: POT1 [YIL160C]

2674. r_0120_forward
   decanoyl-CoA + oxygen => hydrogen peroxide + trans-dec-2-enoyl-CoA  (peroxisome)
   Genes: POX1 [YGL205W]